EMBL GEMs Staphylococcus vitulinus F1028: NAD Metabolism
Organism: Staphylococcus vitulinus F1028
3 reactions and 1 gene.
The model file names no subsystems; reactions are grouped by the subsystem or pathway that their identifiers have in BiGG, VMH, KEGG or MetaCyc, so a group may be only a fragment of its pathway.

reaction | equation | compartment | EC | gene rule | PMID
NMNHYD: Nicotinamide ribonucleotide phosphohydrolase | H2O + NMN -> Phosphate + N Ribosylnicotinamide C11H15N2O5 | cytosol | 3.1.3.5 | WP_016911623.1 | -
NP1: Nucleotide phosphatase | H+ + Nicotinate + Alpha-D-Ribose 1-phosphate -> Phosphate + Nicotinate D-ribonucleoside | cytosol | 2.4.2.1 | - | -
NICRNS: Nicotinate D-ribonucleotide synthase (ATP) | ATP + Nicotinate D-ribonucleoside -> ADP + H+ + Nicotinate D-ribonucleotide | cytosol | 2.7.1.173 | WP_016911623.1 | -